1496.2355.PATRIC.KEGGprot.bhi (csbl/cdifficile_diet_interactions): Glycine, serine and threonine metabolism
Organism: an organism or community that the file does not name
21 reactions and 31 genes.
The model file names no subsystems; reactions are grouped by the subsystem or pathway that their identifiers have in BiGG, VMH, KEGG or MetaCyc, so a group may be only a fragment of its pathway.
Gene identifiers with a prefix, such as cdc:CD196_1025, appear to be sequence matches in KEGG and can belong to other species.

reaction | equation | compartment | EC | gene rule | PMID
Homoserine Dehydrogenase | L-Homoserine + NAD <=> L-Aspartate4-semialdehyde + NADH + H+ | cytosol | 1.1.1.3 | cdc:CD196_1025 or cfu:CFU_2457 or cdf:CD630_15800 | -
Homoserine Dehydrogenase | NADP + L-Homoserine <=> NADPH + H+ + L-Aspartate4-semialdehyde | cytosol | 1.1.1.3 | cdc:CD196_1025 or cfu:CFU_2457 or cdf:CD630_15800 | -
Aspartate-Semialdehyde Dehydrogenase | NADPH + H+ + 4-Phospho-L-aspartate <=> NADP + Phosphate + L-Aspartate4-semialdehyde | cytosol | 1.2.1.11 | cdf:CD630_32240 or kci:CKCE_0405 | -
L-2,4-diaminobutyrate:2-oxoglutarate 4-aminotransferase | L-Glutamate + L-Aspartate4-semialdehyde <=> L-2,4-Diaminobutyrate + 2-Oxoglutarate | cytosol | 2.6.1.-, 2.6.1.76 | pbh:AAW51_2718 | -
Glycine Transaminase | Glyoxalate + L-Glutamate <=> 2-Oxoglutarate + Glycine | cytosol | 2.6.1.4, 2.6.1.44 | cex:CSE_12940 or pcl:Pcal_1612 | -
Serine--Glyoxylate Aminotransferase | L-Serine + Glyoxalate <=> Hydroxypyruvate + Glycine | cytosol | 2.6.1.45 | cex:CSE_12940 or pcl:Pcal_1612 | -
5,10-Methylenetetrahydrofolate:glycine hydroxymethyltransferase | L-Serine + Tetrahydrofolate <=> H2O + Glycine + 5-10-Methylenetetrahydrofolate | cytosol | 2.1.2.1 | cdf:CD630_27260 or cdf:CD630_28340 | -
Rxn0-5234.M.Chlamyexp.L-Allo-Threonine | L-Allothreonine <=> Glycine + Acetaldehyde | cytosol | 4.1.2.48, 4.1.2.49, 4.1.2.5 | cdc:CD196_2431 | -
Threonine Aldolase | L-Threonine <=> Glycine + Acetaldehyde | cytosol | 4.1.2.5 | cdc:CD196_2431 | -
S-Aminomethyldihydrolipoylprotein:(6S)-Tetrahydrofolate Aminomethyltransferase (Ammonia-Forming) | S-Aminomethyldihydrolipoylprotein + Tetrahydrofolate <=> Dihydrolipolprotein + NH3 + 5-10-Methylenetetrahydrofolate | cytosol | 2.1.2.10 | dsl:Dacsa_3563 | -
Serine--Pyruvate Aminotransferase | Pyruvate + L-Serine <=> L-Alanine + Hydroxypyruvate | cytosol | 2.6.1.51 | cex:CSE_12940 or pcl:Pcal_1612 | -
Phosphoglycerate Dehydrogenase | 3-Phosphoglycerate + NAD <=> 3-Phosphonooxypyruvate + NADH + H+ | cytosol | 1.1.1.95 | cdf:CD630_09950 or lku:APS55_04210 | -
Aspartate Kinase | ATP + L-Aspartate <=> 4-Phospho-L-aspartate + ADP | cytosol | 2.7.2.4 | cdf:CD630_13220 or cdf:CD630_20540 | -
D-Serine Ammonia-Lyase | D-Serine => NH3 + Pyruvate | cytosol | 4.3.1.18 | ppr:PBPRA1270 | -
R09800 | Ectoine + H2O <=> (2S)-2-acetamido-4-aminobutanoate | cytosol | 3.5.4.44 | keb:GXN75_13265 or bco:Bcell_3360 | -
ATP:L-homoserine O-phosphotransferase | ATP + L-Homoserine => ADP + H+ + O-Phospho-L-homoserine | cytosol | 2.7.1.39 | cdf:CD630_21190 or hsw:Hsw_PA0101 | -
O-Phospho-L-homoserine phospho-lyase (adding water) | O-Phospho-L-homoserine + H2O => Phosphate + L-Threonine | cytosol | 4.2.3.1, 4.2.99.2 | cdf:CD630_21180 or bcg:BCG9842_B3356 | -
L-Threonine:NAD+ oxidoreductase | NAD + L-Threonine <=> L-2-Amino-acetoacetate + NADH + H+ | cytosol | 1.1.1.103 | fek:C1H87_02770 | -
L-O-Phosphoserine phosphohydrolase | phosphoserine + H2O => Phosphate + L-Serine | cytosol | 3.1.3.3 | pdc:CDIF630_02014 or fpl:Ferp_0598 | -
L-Serine Ammonia-Lyase | L-Serine => NH3 + Pyruvate | cytosol | 4.2.1.13, 4.3.1.17, 4.3.1.19 | cdf:CD630_32220 or cdf:CD630_25140 | -
Creatine amidinohydrolase | Creatine + H2O => Sarcosine + Urea | cytosol | 3.5.3.3 | apm:HIMB5_00002710 or cfn:CFAL_02435 or mamo:A6B35_32655 | -